3-oxo-10R-octadecatrienoate beta-oxidation in an organism or community that the file does not name
Subsystem of ReconX (opencobra/cobratoolbox), a genome-scale metabolic model of an organism or community that the file does not name. It holds 26 reactions and 5 genes.

reaction | equation | compartment | EC | gene rule | PMID
RE3383_Mitochondria | CoA + 3-oxo-10(R)-hydroxy-octadeca-6E,8E,12Z-trienoate <=> Acetyl-CoA + 8(R)-hydroxy-hexadeca-4E,6E,10Z-trienoate | mitochondrion | 2.3.1.16 | '30;3032;10449' | -
RE3385_Mitochondria | dioxygen + 8(R)-hydroxy-hexadeca-4E,6E,10Z-trienoate => hydrogen peroxide + 8(R)-hydroxy-hexadeca-2E,4E,6E,10Z-tetraenoate | mitochondrion | 1.3.3.6 | '51;8309;8310' | -
RE3391_Mitochondria | H+ + NADPH + 8(R)-hydroxy-hexadeca-2E,4E,6E,10Z-tetraenoate <=> NADP+ + 8(R)-hydroxy-hexadeca-2E,6E,10Z-trienoate | mitochondrion | 1.3.1.34 | '1666;26063' | -
RE3386_Mitochondria | H2O + 8(R)-hydroxy-hexadeca-2E,6E,10Z-trienoate <=> 3(S),8(R)-dihydroxy-6E,10Z-hexadecadienoate | mitochondrion | 4.2.1.17 | '1892;1962;3030' | -
RE3387_Mitochondria | NAD+ + 3(S),8(R)-dihydroxy-6E,10Z-hexadecadienoate <=> H+ + NADH + 3-oxo-8(R)-hydroxy-hexadeca-6E,10Z-dienoate | mitochondrion | 1.1.1.35 | '1962;3028;3033;3295' | -
RE3384_Mitochondria | CoA + 3-oxo-8(R)-hydroxy-hexadeca-6E,10Z-dienoate <=> Acetyl-CoA + 6(R)-hydroxy-tetradeca-4E,8Z-dienoate | mitochondrion | 2.3.1.16 | '30;3032;10449' | -
RE3389_Mitochondria | dioxygen + 6(R)-hydroxy-tetradeca-4E,8Z-dienoate => hydrogen peroxide + 6(R)-hydroxy-tetradeca-2E,4E,8Z-trienoate | mitochondrion | 1.3.3.6 | '51;8309;8310' | -
RE3392_Mitochondria | H+ + NADPH + 6(R)-hydroxy-tetradeca-2E,4E,8Z-trienoate <=> NADP+ + 6(R)-hydroxy-tetradeca-2E,8Z-dienoate | mitochondrion | 1.3.1.34 | '1666;26063' | -
RE3390_Mitochondria | H2O + 6(R)-hydroxy-tetradeca-2E,8Z-dienoate <=> 3(S),6(R)-dihydroxy-tetradec-8Z-enoate | mitochondrion | 4.2.1.17 | '1892;1962;3030' | -
RE3393_Mitochondria | NAD+ + 3(S),6(R)-dihydroxy-tetradec-8Z-enoate <=> H+ + NADH + 3-oxo-6(R)-hydroxy-tetradec-8-cis-enoate | mitochondrion | 1.1.1.35 | '1962;3028;3033;3295' | -
RE3388_Mitochondria | CoA + 3-oxo-6(R)-hydroxy-tetradec-8-cis-enoate <=> Acetyl-CoA + 4(R)-hydroxy-dodec-6Z-enoate | mitochondrion | 2.3.1.16 | '30;3032;10449' | -
RE3394_Mitochondria | CoA + 3-oxo-8(S)-hydroxy-hexadeca-6E,10Z-dienoate <=> Acetyl-CoA + 6(S)-hydroxy-tetradeca-4E,8Z-dienoate | mitochondrion | 2.3.1.16 | '30;3032;10449' | -
RE3395_Mitochondria | dioxygen + 6(S)-hydroxy-tetradeca-4E,8Z-dienoate => hydrogen peroxide + 6(S)-hydroxy-tetradeca-2E,4E,8Z-trienoate | mitochondrion | 1.3.3.6 | '51;8309;8310' | -
RE3404_Mitochondria | H+ + NADPH + 6(S)-hydroxy-tetradeca-2E,4E,8Z-trienoate <=> NADP+ + 6(S)-hydroxy-tetradeca-2E,8Z-dienoate | mitochondrion | 1.3.1.34 | '1666;26063' | -
RE3401_Mitochondria | H2O + 6(S)-hydroxy-tetradeca-2E,8Z-dienoate <=> 3(S),6(S)-dihydroxy-tetradec-8Z-enoate | mitochondrion | 4.2.1.17 | '1892;1962;3030' | -
RE3402_Mitochondria | NAD+ + 3(S),6(S)-dihydroxy-tetradec-8Z-enoate <=> H+ + NADH + 3-oxo-6(S)-hydroxy-tetradec-8Z-enoate | mitochondrion | 1.1.1.35 | '1962;3028;3033;3295' | -
RE3400_Mitochondria | CoA + 3-oxo-6(S)-hydroxy-tetradec-8Z-enoate <=> Acetyl-CoA + 4(S)-hydroxy-dodec-6Z-enoate | mitochondrion | 2.3.1.16 | '30;3032;10449' | -
RE3396_Mitochondria | CoA + 3-oxo-10(S)-hydroxy-octadeca-6E,8E,12Z-trienoate <=> Acetyl-CoA + 8(S)-hydroxy-hexadeca-4E,6E-10Z-trienoate | mitochondrion | 2.3.1.16 | '30;3032;10449' | -
RE3397_Mitochondria | dioxygen + 8(S)-hydroxy-hexadeca-4E,6E-10Z-trienoate => hydrogen peroxide + 8(S)-hydroxy-hexadeca-2E,4E,6E,10Z-tetraenoate | mitochondrion | 1.3.3.6 | '51;8309;8310' | -
RE3403_Mitochondria | H+ + NADPH + 8(S)-hydroxy-hexadeca-2E,4E,6E,10Z-tetraenoate <=> NADP+ + 8(S)-hydroxy-hexadeca-2E,6E,10Z-trienoate | mitochondrion | 1.3.1.34 | '1666;26063' | -
RE3398_Mitochondria | H2O + 8(S)-hydroxy-hexadeca-2E,6E,10Z-trienoate <=> 3(S),8(S)-dihydroxy-6E,10Z-hexadecadienoate | mitochondrion | 4.2.1.17 | '1892;1962;3030' | -
RE3399_Mitochondria | NAD+ + 3(S),8(S)-dihydroxy-6E,10Z-hexadecadienoate <=> H+ + NADH + 3-oxo-8(S)-hydroxy-hexadeca-6E,10Z-dienoate | mitochondrion | 1.1.1.35 | '1962;3028;3033;3295' | -
RE3387 | NAD+ + 3(S),8(R)-dihydroxy-6E,10Z-hexadecadienoate <=> H+ + NADH + 3-oxo-8(R)-hydroxy-hexadeca-6E,10Z-dienoate | cytosol | 1.1.1.35 | '1962;3028;3033;3295' | -
RE3393 | NAD+ + 3(S),6(R)-dihydroxy-tetradec-8Z-enoate <=> H+ + NADH + 3-oxo-6(R)-hydroxy-tetradec-8-cis-enoate | cytosol | 1.1.1.35 | '1962;3028;3033;3295' | -
RE3399 | NAD+ + 3(S),8(S)-dihydroxy-6E,10Z-hexadecadienoate <=> H+ + NADH + 3-oxo-8(S)-hydroxy-hexadeca-6E,10Z-dienoate | cytosol | 1.1.1.35 | '1962;3028;3033;3295' | -
RE3402 | NAD+ + 3(S),6(S)-dihydroxy-tetradec-8Z-enoate <=> H+ + NADH + 3-oxo-6(S)-hydroxy-tetradec-8Z-enoate | cytosol | 1.1.1.35 | '1962;3028;3033;3295' | -

Genes: '30;3032;10449', '51;8309;8310', '1892;1962;3030', '1962;3028;3033;3295', '1666;26063'